One subsystem of 160.25 (emmamglass/Bacterial_Pathogens_GENRE_Database), a genome-scale metabolic model of Treponema pallidum: 7 reactions and 7 genes.
The model file names no subsystems; reactions are grouped by the subsystem or pathway that their identifiers have in BiGG, VMH, KEGG or MetaCyc, so a group may be only a fragment of its pathway.
Gene identifiers with a prefix, such as tsu:Tresu_0404, appear to be sequence matches in KEGG and can belong to other species.

1. Protein-N(pai)-phosphohistidine:sugar N(pai)-phosphotransferase, EC 2.7.1.69
   D-Fructose + Protein N-pros-phosphohistidine <-> D-fructose-1-phosphate + Protein histidine  (cytosol)
   Genes: tsu:Tresu_0404 or cck:Ccar_01675

2. D-Fructose 1-phosphate D-glyceraldehyde-3-phosphate-lyase, EC 4.1.2.13
   D-fructose-1-phosphate <-> D-Glyceraldehyde + Glycerone-phosphate  (cytosol)
   Genes: tpa:TP_0662

3. Protein-N(pai)-phosphohistidine:sugar N(pai)-phosphotransferase, EC 2.7.1.69
   D-Mannitol + Protein N-pros-phosphohistidine <-> 1-O-phosphonato-D-mannitol + Protein histidine  (cytosol)
   Genes: dat:HRM2_08670

4. ATP:D-mannose 6-phosphotransferase, EC 2.7.1.1, 2.7.1.7
   D-Mannose + ATP <-> D-mannose-6-phosphate + ADP + H+  (cytosol)
   Genes: tpa:TP_0505

5. D-mannose-6-phosphate aldose-ketose-isomerase, EC 5.3.1.8
   D-mannose-6-phosphate <-> 6-O-phosphonato-beta-D-fructofuranose  (cytosol)
   Genes: taz:TREAZ_0923

6. Diphosphate:Beta-D-Fructose-6-Phosphate 1-Phosphotransferase, EC 2.7.1.90
   PPi + 6-O-phosphonato-beta-D-fructofuranose <-> 1,6-di-O-phosphonato-beta-D-fructofuranose + Phosphate + H+  (cytosol)
   Genes: tpa:TP_0542

7. ATP:D-fructose 6-phosphotransferase, EC 2.7.1.1, 2.7.1.4
   ATP + D-Fructose <-> ADP + H+ + 6-O-phosphonato-beta-D-fructofuranose  (cytosol)
   Genes: tpa:TP_0505

Subsystem: Fructose and mannose metabolism